Histidine metabolism in Streptococcus gallolyticus (strain ATCC 43143 / F-1867)
Subsystem of Path2Models BMID000000142072, a genome-scale metabolic model of Streptococcus gallolyticus (strain ATCC 43143 / F-1867). It holds 10 reactions and 12 genes.
The model assigns no subsystems; reactions are grouped by the KEGG pathway of their KEGG reaction, so a group may be only a fragment of its pathway. Arrows are two-way because the pipeline did not curate directions.

1. 1-(5-phospho-D-ribosyl)-ATP:diphosphate phospho-alpha-D-ribosyl-transferase, EC 2.4.2.17
   ATP + 5-phosphoribosyl diphosphate <-> diphosphate(3-) + 1-(5-phospho-D-ribosyl)-ATP  (intracellular)
   Genes: SGGB_1467 or SGGB_1468

2. Phosphoribosyl-ATP pyrophosphohydrolase, EC 3.6.1.31
   H(+) + diphosphate(3-) + 1-(5-phosphoribosyl)-5'-AMP <-> 1-(5-phospho-D-ribosyl)-ATP + H2O  (intracellular)
   Genes: SGGB_1459

3. 5-Amino-2-oxopentanoate:2-oxoglutarate aminotransferase, EC 2.6.1.9
   3-(imidazol-4-yl)-2-oxopropyl phosphate(2-) + L-glutamate <-> L-histidinol phosphate(1-) + 2-oxoglutarate  (intracellular)
   Genes: SGGB_0833 or SGGB_1469

4. L-Histidinol-phosphate phosphohydrolase, EC 3.1.3.15
   L-histidinol(1+) + phosphate <-> L-histidinol phosphate(1-) + H2O  (intracellular)
   Genes: SGGB_0790

5. D-erythro-1-(Imidazol-4-yl)glycerol 3-phosphate hydro-lyase, EC 4.2.1.19
   3-(imidazol-4-yl)-2-oxopropyl phosphate(2-) + H2O <-> D-erythro-1-(imidazol-4-yl)glycerol 3-phosphate(2-)  (intracellular)
   Genes: SGGB_1464

6. R04558, EC 2.4.2.-, 4.1.3.-
   H(+) + D-erythro-1-(imidazol-4-yl)glycerol 3-phosphate(2-) + 5-amino-1-(5-phospho-D-ribosyl)imidazole-4-carboxamide(2-) + L-glutamate <-> 5-[(5-phospho-1-deoxy-D-ribulos-1-ylimino)methylamino]-1-(5-phospho-D-ribosyl)imidazole-4-carboxamide + L-glutamine zwitterion  (intracellular)
   Genes: SGGB_1461 or SGGB_1463

7. N-(5'-Phospho-D-ribosylformimino)-5-amino-1- (5''-phospho-D-ribosyl)-4-imidazolecarboxamide ketol-isomerase, EC 5.3.1.16
   1-(5-phospho-D-ribosyl)-5-[(5-phospho-D-ribosylamino)methylideneamino]imidazole-4-carboxamide(4-) <-> 5-[(5-phospho-1-deoxy-D-ribulos-1-ylimino)methylamino]-1-(5-phospho-D-ribosyl)imidazole-4-carboxamide  (intracellular)
   Genes: SGGB_1462

8. 1-(5-phospho-D-ribosyl)-AMP 1,6-hydrolase, EC 3.5.4.19
   1-(5-phospho-D-ribosyl)-5-[(5-phospho-D-ribosylamino)methylideneamino]imidazole-4-carboxamide(4-) <-> 1-(5-phosphoribosyl)-5'-AMP + H2O  (intracellular)
   Genes: SGGB_1460

9. L-histidinal:NAD+ oxidoreductase, EC 1.1.1.23
   H2O + L-histidinal + NAD(+) <-> 2 H(+) + NADH(2-) + L-histidine zwitterion  (intracellular)
   Genes: SGGB_1466

10. L-Histidinol:NAD+ oxidoreductase, EC 1.1.1.23
   H(+) + NADH(2-) + L-histidinal <-> L-histidinol(1+) + NAD(+)  (intracellular)
   Genes: SGGB_1466

Genes: SGGB_1467, SGGB_1468, SGGB_1466, SGGB_0790, SGGB_0833, SGGB_1469, SGGB_1464, SGGB_1462, SGGB_1460, SGGB_1459, SGGB_1461, SGGB_1463